Path2Models BMID000000140261: Nitrogen metabolism
Organism: Syntrophomonas wolfei subsp. wolfei (strain DSM 2245B / Goettingen)
11 reactions and 7 genes.
The model assigns no subsystems; reactions are grouped by the KEGG pathway of their KEGG reaction, so a group may be only a fragment of its pathway. Arrows are two-way because the pipeline did not curate directions.

1. L-Glutamate:ammonia ligase (ADP-forming), EC 6.3.1.2
   H(+) + L-glutamine zwitterion + ADP + phosphate <-> NH4(+) + ATP + L-glutamate  (intracellular)
   Genes: Swol_1007 or Swol_1787
   KEGG R00253

2. L-glutamate:NAD+ oxidoreductase (deaminating), EC 1.4.1.2, 1.4.1.3, 1.4.1.4
   H2O + NAD(+) + L-glutamate <-> H(+) + NADH(2-) + NH4(+) + 2-oxoglutarate  (intracellular)
   Genes: Swol_2170 or Swol_2093
   KEGG R00243

3. L-Glutamate:NADP+ oxidoreductase (deaminating), EC 1.4.1.13, 1.4.1.2, 1.4.1.3, 1.4.1.4
   H2O + NADP(+) + L-glutamate <-> H(+) + NH4(+) + 2-oxoglutarate + NADPH  (intracellular)
   Genes: Swol_2170 or Swol_2093
   KEGG R00248

4. L-glutamate:NAD+ oxidoreductase (transaminating), EC 1.4.1.14
   H(+) + NADH(2-) + 2-oxoglutarate + L-glutamine zwitterion <-> NAD(+) + 2 L-glutamate  (intracellular)
   Genes: Swol_2093 or Swol_2170 or Swol_0712
   KEGG R00093

5. L-Glutamate:NADP+ oxidoreductase (transaminating), EC 1.4.1.13
   H(+) + 2-oxoglutarate + L-glutamine zwitterion + NADPH <-> NADP(+) + 2 L-glutamate  (intracellular)
   Genes: Swol_2093 or Swol_2170 or Swol_0712
   KEGG R00114

6. Nitrite reductase (NAD(P)H), EC 1.7.1.4
   5 H(+) + nitrite + 3 NADPH <-> NH4(+) + 2 H2O + 3 NADP(+)  (intracellular)
   Genes: Swol_1521
   KEGG R00789

7. ammonia:ferricytochrome-c oxidoreductase, EC 1.7.2.2
   6 H(+) + nitrite + 6 ferrocytochrome c <-> NH4(+) + 2 H2O + 6 ferricytochrome c  (intracellular)
   Genes: Swol_1521
   KEGG R05712

8. reduced ferredoxin:dinitrogen oxidoreductase (ATP-hydrolysing), EC 1.18.6.1
   8 H(+) + 8 reduced ferredoxin + 16 H2O + 16 ATP + dinitrogen <-> 2 NH4(+) + 8 oxidized ferredoxin + 16 ADP + 16 phosphate + H2  (intracellular)
   Genes: Swol_0408
   KEGG R05185

9. Ammonia:ferredoxin oxidoreductase, EC 1.7.7.1
   7 H(+) + nitrite + 6 reduced ferredoxin <-> NH4(+) + 6 oxidized ferredoxin + 2 H2O  (intracellular)
   Genes: Swol_1521
   KEGG R00790

10. Reduced flavodoxin:dinitrogen oxidoreductase (ATP-hydrolysing), EC 1.19.6.1
   H2O + ATP + 6 a reduced flavodoxin + dinitrogen <-> 2 NH4(+) + 6 an oxidized flavodoxin + ADP + phosphate  (intracellular)
   Genes: Swol_0408
   KEGG R05186

11. NIRBD-RXN.c, EC 1.6.6.-, 1.7.1.4
   5 H(+) + 3 NADH(2-) + nitrite <-> NH4(+) + 2 H2O + 3 NAD(+)  (intracellular)
   Genes: Swol_1521
   KEGG R00787